Pathway: Biotin metabolism - Staphylococcus haemolyticus Sh29/312/L2
KEGG pathway shh00780
Organism: Staphylococcus haemolyticus Sh29/312/L2 (Prokaryotes > Bacteria > Bacilli > Staphylococcus)
Genes are placed on KEGG's reference pathway by orthology. The organism may not use every step.
Class: Metabolism > Metabolism of cofactors and vitamins

## Pimeloyl-ACP biosynthesis, BioC-BioH pathway, malonyl-ACP => pimeloyl-ACP (module M00572, partly present)
1) Malonyl-[acyl-carrier protein] => Malonyl-[acp] methyl ester. Reaction R09543. No gene is listed for this step.
2) Malonyl-[acp] methyl ester => 3-Ketoglutaryl-[acp] methyl ester. Malonyl-[acp] methyl ester + Malonyl-[acyl-carrier protein] <=> 3-Ketoglutaryl-[acp] methyl ester + CO2 + Acyl-carrier protein (R10115, EC 2.3.1.179). Catalysed by 3-oxoacyl-[acyl-carrier-protein] synthase II: fabB (ShL2_01835).
3) 3-Ketoglutaryl-[acp] methyl ester => 3-Hydroxyglutaryl-[acp] methyl ester. 3-Ketoglutaryl-[acp] methyl ester + NADPH + H+ <=> 3-Hydroxyglutaryl-[acp] methyl ester + NADP+ (R10116, EC 1.1.1.100). Catalysed by 3-oxoacyl-[acyl-carrier protein] reductase: ShL2_01567, fabG_3 (ShL2_01615).
4) 3-Hydroxyglutaryl-[acp] methyl ester => Enoylglutaryl-[acp] methyl ester. 3-Hydroxyglutaryl-[acp] methyl ester <=> Enoylglutaryl-[acp] methyl ester + H2O (R10117, EC 4.2.1.59). Catalysed by 3-hydroxyacyl-[acyl-carrier-protein] dehydratase: fabZ (ShL2_00827).
5) Enoylglutaryl-[acp] methyl ester => Glutaryl-[acp] methyl ester. Enoylglutaryl-[acp] methyl ester + NADPH + H+ <=> Glutaryl-[acp] methyl ester + NADP+ (R10118, EC 1.3.1.10). Catalysed by enoyl-[acyl-carrier protein] reductase I: fabI_2 (ShL2_02408), fabI_1 (ShL2_01809).
6) Glutaryl-[acp] methyl ester => 3-Ketopimeloyl-[acp] methyl ester. Glutaryl-[acp] methyl ester + Malonyl-[acyl-carrier protein] <=> 3-Ketopimeloyl-[acp] methyl ester + CO2 + Acyl-carrier protein (R10119, EC 2.3.1.179). Catalysed by 3-oxoacyl-[acyl-carrier-protein] synthase II: fabB.
7) 3-Ketopimeloyl-[acp] methyl ester => 3-Hydroxypimeloyl-[acp] methyl ester. 3-Ketopimeloyl-[acp] methyl ester + NADPH + H+ <=> 3-Hydroxypimeloyl-[acp] methyl ester + NADP+ (R10120, EC 1.1.1.100). Catalysed by 3-oxoacyl-[acyl-carrier protein] reductase: ShL2_01567, fabG_3.
8) 3-Hydroxypimeloyl-[acp] methyl ester => Enoylpimeloyl-[acp] methyl ester. 3-Hydroxypimeloyl-[acp] methyl ester <=> Enoylpimeloyl-[acp] methyl ester + H2O (R10121, EC 4.2.1.59). Catalysed by 3-hydroxyacyl-[acyl-carrier-protein] dehydratase: fabZ.
9) Enoylpimeloyl-[acp] methyl ester => Pimeloyl-[acyl-carrier protein] methyl ester. Enoylpimeloyl-[acp] methyl ester + NADPH + H+ <=> Pimeloyl-[acyl-carrier protein] methyl ester + NADP+ (R10122, EC 1.3.1.10). Catalysed by enoyl-[acyl-carrier protein] reductase I: fabI_2, fabI_1.
10) Pimeloyl-[acyl-carrier protein] methyl ester => Pimeloyl-[acyl-carrier protein]. Reaction R09725. No gene is listed for this step.

## Further reactions
  Dethiobiotin => Biotin. Dethiobiotin + Sulfur donor + 2 S-Adenosyl-L-methionine + 2 e- + 2 H+ <=> Biotin + 2 L-Methionine + 2 5'-Deoxyadenosine (R01078, EC 2.8.1.6). Catalysed by biotin synthase: bioB (ShL2_00186).
  Biotin => Biotinyl-5'-AMP. ATP + Biotin <=> Diphosphate + Biotinyl-5'-AMP (R01074, EC 6.3.4.15). Catalysed by BirA family transcriptional regulator, biotin operon repressor / biotin---[acetyl-CoA-carboxylase] ligase: birA (ShL2_01339).
  Biotinyl-5'-AMP => Holo-[carboxylase]. Biotinyl-5'-AMP + Apo-[carboxylase] <=> AMP + Holo-[carboxylase] (R05145, EC 6.3.4.15). Catalysed by BirA family transcriptional regulator, biotin operon repressor / biotin---[acetyl-CoA-carboxylase] ligase: birA.
